GintestinalisAssemblageBGS_B (maureencarey/paradigm): Pentose phosphate pathway
Organism: an organism or community that the file does not name
10 reactions and 7 genes.
The model file names no subsystems; reactions are grouped by the subsystem or pathway that their identifiers have in BiGG, VMH, KEGG or MetaCyc, so a group may be only a fragment of its pathway.

reaction | equation | compartment | EC | gene rule | PMID
Ribose-5-phosphate isomerase | Alpha-D-Ribose 5-phosphate => D-Ribulose 5-phosphate | cytoplasm | 5.3.1.6 | GSB_27614-t26_1-p1 | -
Ribulose 5-phosphate 3-epimerase | D-Ribulose 5-phosphate => D-Xylulose 5-phosphate | cytoplasm | 5.1.3.1 | GSB_10324-t26_1-p1 | -
Transketolase | Alpha-D-Ribose 5-phosphate + D-Xylulose 5-phosphate => Glyceraldehyde 3-phosphate + Sedoheptulose 7-phosphate | cytoplasm | 2.2.1.1 | GSB_9704-t26_1-p1 | -
Transaldolase | Glyceraldehyde 3-phosphate + Sedoheptulose 7-phosphate => D-Erythrose 4-phosphate + D-Fructose 6-phosphate | cytoplasm | 2.2.1.2 | - | -
Transketolase | D-Erythrose 4-phosphate + D-Xylulose 5-phosphate => D-Fructose 6-phosphate + Glyceraldehyde 3-phosphate | cytoplasm | 2.2.1.1 | GSB_9704-t26_1-p1 | -
Sedoheptulose 1,7-bisphosphate D-glyceraldehyde-3-phosphate-lyase | Sedoheptulose 1,7-bisphosphate => Dihydroxyacetone phosphate + D-Erythrose 4-phosphate | cytoplasm | 4.1.2.13 | GSB_11043-t26_1-p1 | -
Glucose 6-phosphate dehydrogenase | D-Glucose 6-phosphate + NADP+ => 6-phospho-D-glucono-1,5-lactone + H+ + NADPH | cytoplasm | 1.1.1.363, 1.1.1.49 | GSB_8682-t26_1-p1 | -
Phosphogluconate dehydrogenase | 6-Phospho-D-gluconate + NADP+ => CO2 + NADPH + D-Ribulose 5-phosphate | cytoplasm | 1.1.1.44, 1.1.1.351 | GSB_14759-t26_1-p1 | -
Glucose 6 phosphate isomerase | D-Glucose 6-phosphate => Beta D glucose 6 phosphate | cytoplasm | 5.3.1.9, 5.1.3.15 | GSB_9115-t26_1-p1 | -
Beta-D-Glucose-6-phosphate NADP+ 1-oxoreductase | Beta D glucose 6 phosphate + NADP+ => 6-phospho-D-glucono-1,5-lactone + H+ + NADPH | cytoplasm | 1.1.1.363, 1.1.1.49 | GSB_8682-t26_1-p1 | -

Genes: GSB_27614-t26_1-p1, GSB_11043-t26_1-p1, GSB_9704-t26_1-p1, GSB_8682-t26_1-p1, GSB_14759-t26_1-p1, GSB_9115-t26_1-p1, GSB_10324-t26_1-p1